One subsystem of Lactobacillus brevis strain JK09-- (Tjmoutinho/Lactobacillus), a genome-scale metabolic model of Levilactobacillus brevis: 12 reactions and 9 genes.
The model file names no subsystems; reactions are grouped by the subsystem or pathway that their identifiers have in BiGG, VMH, KEGG or MetaCyc, so a group may be only a fragment of its pathway.

reaction | equation | compartment | EC | gene rule | PMID
ATP:NAD+ 2'-phosphotransferase | ATP + NAD ⇌ NADP + ADP + H+ | cytosol | 2.7.1.23 | 1580_._132_._peg_._1102 | -
Nicotinate D-ribonucleotide phosphohydrolase | H2O + Nicotinate ribonucleotide → Phosphate + Nicotinate D-ribonucleoside | cytosol | 3.1.3.5 | 1580_._132_._peg_._2269 | -
Nicotinate D-ribonucleoside:orthophosphate ribosyltransferase | Phosphate + Nicotinate D-ribonucleoside ⇌ H+ + Niacin + Ribose 1-phosphate | cytosol | 2.4.2.1 | 1580_._132_._peg_._2192 | -
Nicotinate D-ribonucleotide:diphosphate phosphoribosyltransferase | PPi + Nicotinate ribonucleotide ⇌ PRPP + Niacin | cytosol | 2.4.2.11 | 1580_._132_._peg_._1165 | -
Nicotinate-nucleotide:pyrophosphate phosphoribosyltransferase (carboxylating) | H+ + PRPP + Quinolinate → CO2 + PPi + Nicotinate ribonucleotide | cytosol | 2.4.2.19 | 1580_._132_._peg_._2229 | -
ATP:nicotinamide-nucleotide adenylyltransferase | ATP + Nicotinate ribonucleotide ⇌ PPi + Deamido-NAD | cytosol | 2.7.7.1, 2.7.7.18 | 1580_._132_._peg_._474 or 1580_._132_._peg_._474 | -
deamido-NAD+:ammonia ligase (AMP-forming) | ATP + NH3 + Deamido-NAD → NAD + PPi + AMP + 2 H+ | cytosol | 6.3.1.5, 6.3.5.1 | 1580_._132_._peg_._1166 | -
N-Ribosylnicotinamide:orthophosphate ribosyltransferase | Phosphate + N-Ribosylnicotinamide ⇌ H+ + Nicotinamide + Ribose 1-phosphate | cytosol | 2.4.2.1 | 1580_._132_._peg_._2192 | -
Nicotinamide amidohydrolase | H2O + Nicotinamide → NH3 + Niacin | cytosol | 3.5.1.19, 3.5.1.4 | 1580_._132_._peg_._620 | -
Nicotinamide ribonucleotide phosphohydrolase | H2O + Nicotinamide ribonucleotide → Phosphate + N-Ribosylnicotinamide | cytosol | 3.1.3.5 | 1580_._132_._peg_._2269 | -
ATP:N-ribosylnicotinamide 5'-phosphotransferase | ATP + N-Ribosylnicotinamide ⇌ ADP + H+ + Nicotinamide ribonucleotide | cytosol | 2.7.1.22 | 1580_._132_._peg_._1048 | -
ATP:nicotinamide-nucleotide adenylyltransferase | ATP + Nicotinamide ribonucleotide ⇌ NAD + PPi | cytosol | 2.7.7.1, 2.7.7.18 | 1580_._132_._peg_._474 | -

Subsystem: Nicotinate and nicotinamide metabolism